paspaline biosynthesis in an organism or community that the file does not name
Subsystem of metaCycRxns (SysBioChalmers/RAVEN), a genome-scale metabolic model of an organism or community that the file does not name. It holds 6 reactions.

1. trans,trans-Farnesyl-diphosphate:isopentenyl-diphosphate, EC 2.5.1.29
   Isopentenyldiphosphate + Farnesyldiphosphate => Geranylgeranyl diphosphate + PPi

2. RXN-15494
   Geranylgeranyl diphosphate + Indoleglycerol phosphate => 1H-Indole, 3-(3,7,11,15-tetramethylhexadeca-2,6,10,14-tetraenyl)- + Glyceraldehyde3-phosphate + PPi
   Evidence: PMID 23311903

3. 3-geranylgeranylindole,NADPH:oxygen oxidoreductase (10,11-epoxidizing)
   1H-Indole, 3-(3,7,11,15-tetramethylhexadeca-2,6,10,14-tetraenyl)- + NADPH + O2 + H+ => 10,11-Epoxy-3-geranylgeranylindole + NADP + H2O
   Evidence: PMID 23311903

4. RXN-15497
   10,11-Epoxy-3-geranylgeranylindole => Emindole SB
   Evidence: PMID 23311903

5. emindole-SB,NADPH:oxygen oxidoreductase (14,15-epoxidizing)
   Emindole SB + NADPH + O2 + H+ => 14,15-Epoxyemindole SB + NADP + H2O
   Evidence: PMID 23311903

6. RXN-15498
   14,15-Epoxyemindole SB => Paspaline
   Evidence: PMID 23311903